mergedModel (LewisLabUCSD/celegans_reconciliation): retinol biosynthesis
Organism: Caenorhabditis elegans
10 reactions and 10 genes.

1. RXN 12547 c
   CoA + all-trans-retinyl palmitate => Palmitoyl-CoA (n-C16:0CoA) + all-trans-retinol  (cytosol)
   Genes: mboa-2 [WBGene00010408]
   Note: Synonyms: none
proteins: H19N07.4
citations:

2. RXN 12549 c
   all-trans-retinol + plasmretinol-binding protein <=> all-trans-retinol-(plasma-retinol-binding-protein)  (cytosol)
   Note: Synonyms: none
citations:

3. NADP-retinol dehydrogenase
   NADP+ + all-trans-retinol <=> H+ + NADPH + Retinal  (cytosol)
   Genes: (dhs-3 [WBGene00000967]) or (dhs-19 [WBGene00000982]) or (dhs-13 [WBGene00000976]) or (C27D8.4 [WBGene00007780]) or (dhrs-4 [WBGene00010063])
   Note: Synonyms: ,all,-,trans, retinal reductase, ,all,-,trans,-retinol dehydrogenase, NADP(H)-dependent retinol dehydrogenase/reductase,                              RDH11, RDH12, RDH13, RDH14, retinol dehydrogenase 12, retinol dehydrogenase 14, retinol dehydrogenase [NADP       +     ],                          RalR1, PSDR1
proteins: T02E1.5, T11F9.11
citations:

4. RXN 12548 c
   all-trans-retinol + cellular-retinol-binding protein => all-trans retinol-[cellular-retinol-binding-protein]  (cytosol)
   Note: Synonyms: none
citations:

5. phosphatidylcholine—retinol O-acyltransferase
   all-trans retinol-[cellular-retinol-binding-protein] + Phosphatidylcholine => cellular-retinol-binding protein + all-trans-retinyl ester + 1-lysophosphatidylcholine  (cytosol)
   Note: Synonyms: lecithinmdashretinol acyltransferase, phosphatidylcholine:retinol-(cellular-retinol-binding-protein) ,O,-acyltransferase,                          lecithin:retinol acyltransferase, lecithin-retinol acyltransferase, retinyl ester synthase, LRAT, lecithin retinol acyl transferase
citations:

6. all-trans retinyl-ester hydrolase
   H2O + all-trans-retinyl ester => all-trans-retinol + long-chain fatty acid  (cytosol)
   Note: Synonyms: none
citations:

7. β-carotene 15,15′-monooxygenase
   beta-Carotene + O2 => 2 Retinal  (nucleus)
   Genes: (bcmo-2 [WBGene00018755]) or (bcmo-1 [WBGene00012914])
   Note: Synonyms: beta-carotene 15,15prime-dioxygenase, carotene dioxygenase, carotene 15,15prime-dioxygenase
proteins: F53C3.12, Y46G5A.24
citations:

8. β-carotene 15,15′-monooxygenase
   beta-Carotene + O2 => 2 Retinal  (cytosol)
   Genes: (bcmo-2 [WBGene00018755]) or (bcmo-1 [WBGene00012914])
   Note: Synonyms: beta-carotene 15,15prime-dioxygenase, carotene dioxygenase, carotene 15,15prime-dioxygenase
proteins: F53C3.12, Y46G5A.24
citations:

9. RXN 12579 c
   H2O + dietary all-trans-retinyl ester => all-trans-retinol + long-chain fatty acid  (cytosol)
   Genes: (B0524.2 [WBGene00015241]) or (D1054.1 [WBGene00008370])
   Note: Synonyms: none
proteins: B0524.2, D1054.1
citations:

10. RXN 12579 n
   H2O + dietary all-trans-retinyl ester => all-trans-retinol + long-chain fatty acid  (nucleus)
   Genes: B0524.2 [WBGene00015241]
   Note: Synonyms: none
proteins: B0524.2
citations:

Genes: mboa-2, dhs-3, dhs-19, dhs-13, C27D8.4, dhrs-4, bcmo-2, bcmo-1, B0524.2, D1054.1